126385.6 (emmamglass/ProbioticsAndWomensHealth): Fructose and mannose metabolism
Organism: Providencia alcalifaciens
13 reactions and 18 genes.
The model file names no subsystems; reactions are grouped by the subsystem or pathway that their identifiers have in BiGG, VMH, KEGG or MetaCyc, so a group may be only a fragment of its pathway.
Identifiers like pala:CO695_17085 are KEGG genes, often of other species, which seem to stand in for this genome's matching genes.

1. L-fucose:NAD+ 1-oxidoreductase, EC 1.1.1.122
   L-Fucose + NAD ⇌ L-Fucono-1,5-lactone + NADH + H+  (cytosol)
   Genes: pala:CO695_17085 or hadh:FRZ61_39140

2. Protein-N(pai)-phosphohistidine:sugar N(pai)-phosphotransferase, EC 2.7.1.69
   beta-D-Mannose + Protein N-pros-phosphohistidine ⇌ D-mannose-6-phosphate + Protein histidine  (cytosol)
   Genes: pala:CO695_13890 or pala:CO695_13885 or pala:CO695_13895

3. D-mannose-6-phosphate aldose-ketose-isomerase, EC 5.3.1.8
   D-mannose-6-phosphate ⇌ 6-O-phosphonato-beta-D-fructofuranose  (cytosol)
   Genes: pala:CO695_14450

4. ATP:D-fructose 6-phosphotransferase, EC 2.7.1.1, 2.7.1.4
   ATP + D-Fructose ⇌ ADP + H+ + 6-O-phosphonato-beta-D-fructofuranose  (cytosol)
   Genes: pala:CO695_01485 or pala:CO695_06975

5. Protein-N(pai)-phosphohistidine:sugar N(pai)-phosphotransferase, EC 2.7.1.69
   D-Fructose + Protein N-pros-phosphohistidine ⇌ D-fructose-1-phosphate + Protein histidine  (cytosol)
   Genes: eha:Ethha_0569

6. Fructose-1-Phosphate Kinase, EC 2.7.1.56
   ATP + D-fructose-1-phosphate ⇌ D-fructose-1,6-bisphosphate + ADP + H+  (cytosol)
   Genes: pala:CO695_12500

7. D-Fructose 1-phosphate D-glyceraldehyde-3-phosphate-lyase, EC 4.1.2.13
   D-fructose-1-phosphate ⇌ D-Glyceraldehyde + Glycerone-phosphate  (cytosol)
   Genes: pala:CO695_01080

8. L-Fuculose-1-Phosphate Lactaldehyde-Lyase, EC 4.1.2.17
   L-Fuculose1-phosphate ⇌ L-Lactaldehyde + Glycerone-phosphate  (cytosol)
   Genes: gst:HW35_00975

9. Protein-N(pai)-phosphohistidine:sugar N(pai)-phosphotransferase, EC 2.7.1.69
   D-Mannitol + Protein N-pros-phosphohistidine ⇌ 1-O-phosphonato-D-mannitol + Protein histidine  (cytosol)
   Genes: dat:HRM2_08670 or ssp:SSP0726

10. beta-D-Fructan fructohydrolase, EC 3.2.1.80
   Levan + H2O ⇌ D-Fructose  (cytosol)
   Genes: marf:CJ739_2575

11. D-Glucitol:NAD+ 2-oxidoreductase, EC 1.1.1.124, 1.1.1.138, 1.1.1.14
   Sorbitol + NAD ⇌ NADH + H+ + D-Fructose  (cytosol)
   Genes: ypa:YPA_1997

12. D-Allose-6-Phosphate Aldose-Ketose-Isomerase, EC 5.3.1.-
   D-Allose 6-phosphate ⇌ Allulose 6-phosphate  (cytosol)
   Genes: hor:Hore_17930

13. Mannose-1-Phosphate Guanylyltransferase, EC 2.7.7.13
   D-Mannose1-phosphate + GTP → GDP-mannose + PPi  (cytosol)
   Genes: ful:C4N20_04100